One subsystem of Path2Models BMID000000142648, a genome-scale metabolic model of Fibrobacter succinogenes (strain ATCC 19169 / S85): 36 reactions and 31 genes.
The model assigns no subsystems; reactions are grouped by the KEGG pathway of their KEGG reaction, so a group may be only a fragment of its pathway. Arrows are two-way because the pipeline did not curate directions.

1. ATP:UMP phosphotransferase, EC 2.7.4.14, 2.7.4.22, 2.7.4.25, 2.7.4.4
   UDP + ADP <=> ATP + UMP(2-)  (intracellular)
   Genes: FSU_2350

2. UMP:diphosphate phospho-alpha-D-ribosyltransferase, EC 2.4.2.9
   uracil + 5-phosphoribosyl diphosphate <=> diphosphate(3-) + UMP(2-)  (intracellular)
   Genes: FSU_0666

3. Orotidine-5'-phosphate:diphosphate phospho-alpha-D-ribosyl-transferase, EC 2.4.2.10
   orotate + 5-phosphoribosyl diphosphate <=> diphosphate(3-) + orotidine 5'-phosphate(3-)  (intracellular)
   Genes: FSU_0884

4. orotidine-5'-phosphate carboxy-lyase (UMP-forming), EC 4.1.1.23
   H(+) + orotidine 5'-phosphate(3-) <=> CO(2) + UMP(2-)  (intracellular)
   Genes: FSU_2138

5. Uridine 5'-monophosphate phosphohydrolase, EC 3.1.3.1, 3.1.3.2, 3.1.3.25, 3.1.3.31, 3.1.3.5, 3.1.4.16
   H2O + UMP(2-) <=> uridine + phosphate  (intracellular)
   Genes: FSU_0779

6. Uridine triphosphate pyrophosphohydrolase, EC 3.1.3.31, 3.1.4.1, 3.6.1.19, 3.6.1.23, 3.6.1.8, 3.6.1.9
   H(+) + diphosphate(3-) + UMP(2-) <=> UTP (3-) + H2O  (intracellular)
   Genes: FSU_3140

7. UTP:RNA uridylyltransferase, EC 2.7.7.48, 2.7.7.52, 2.7.7.6
   diphosphate(3-) + A 3'-phosphopolynucleotide <=> UTP (3-) + A 3'-phosphopolynucleotide  (intracellular)
   Genes: FSU_1733 or FSU_1734

8. polyribonucleotide:phosphate uridylyltransferase, EC 2.7.7.8
   UDP + A 3'-phosphopolynucleotide <=> A 3'-phosphopolynucleotide + phosphate  (intracellular)
   Genes: FSU_2945

9. CTP:RNA cytidylyltransferase (DNA-directed), EC 2.7.7.48, 2.7.7.6
   A 3'-phosphopolynucleotide + CTP(3-) <=> diphosphate(3-) + A 3'-phosphopolynucleotide  (intracellular)
   Genes: FSU_1733 or FSU_1734

10. polyribonucleotide:phosphate cytidylyltransferase, EC 2.7.7.8
   CDP + A 3'-phosphopolynucleotide <=> A 3'-phosphopolynucleotide + phosphate  (intracellular)
   Genes: FSU_2945

11. Deoxycytidine triphosphate:DNA deoxynucleotidyltransferase (DNA-directed), EC 2.7.7.7
   diphosphate(3-) + DNA <=> dCTP(3-) + DNA  (intracellular)
   Genes: FSU_0657 or FSU_0697 or FSU_1122 or FSU_1227 or FSU_1802 or FSU_2427 or FSU_2461 or FSU_2507

12. 2'-Deoxyuridine 5'-triphosphate:oxydized-thioredoxin 2'-oxidoreductase, EC 1.17.4.2
   thioredoxin + CTP(3-) <=> thioredoxin disulfide + H2O + dCTP(3-)  (intracellular)
   Genes: FSU_0489

13. ATP:dCDP phosphotransferase, EC 2.7.4.6
   H(+) + ATP + dCDP <=> dCTP(3-) + ADP  (intracellular)
   Genes: FSU_3059

14. NADPH:oxidized-thioredoxin oxidoreductase, EC 1.6.4.5, 1.8.1.9
   H(+) + thioredoxin disulfide + NADPH <=> thioredoxin + NADP(+)  (intracellular)
   Genes: FSU_0650

15. 2'-Deoxyuridine 5'-triphosphate:oxydized-thioredoxin 2'-oxidoreductase, EC 1.17.4.2
   thioredoxin disulfide + H2O + dUTP(3-) <=> UTP (3-) + thioredoxin  (intracellular)
   Genes: FSU_0489

16. ATP:UDP phosphotransferase, EC 2.7.4.6
   H(+) + UDP + ATP <=> UTP (3-) + ADP  (intracellular)
   Genes: FSU_3059

17. UTP:ammonia ligase (ADP-forming), EC 6.3.4.2
   2 H(+) + CTP(3-) + ADP + phosphate <=> UTP (3-) + NH4(+) + ATP  (intracellular)
   Genes: FSU_2325

18. dCMP aminohydrolase, EC 3.5.4.12, 3.5.4.14
   H(+) + H2O + dCMP(2-) <=> NH4(+) + dUMP  (intracellular)
   Genes: FSU_0302

19. dUTP nucleotidohydrolase, EC 3.6.1.19, 3.6.1.23
   H2O + dUTP(3-) <=> H(+) + diphosphate(3-) + dUMP  (intracellular)
   Genes: FSU_0400 or FSU_3140

20. ATP:dUMP phosphotransferase, EC 2.7.4.14, 2.7.4.22, 2.7.4.25, 2.7.4.4, 2.7.4.9, 2.7.4.-
   dUDP + ADP <=> dUMP + ATP  (intracellular)
   Genes: FSU_1935

21. 5,10-Methylenetetrahydrofolate:dUMP C-methyltransferase, EC 2.1.1.45
   (6R)-5,10-methylenetetrahydrofolate + dUMP <=> dTMP + dihydrofolate(2-)  (intracellular)
   Genes: FSU_3079

22. ATP:dTMP phosphotransferase, EC 2.7.4.12, 2.7.4.9
   dTDP + ADP <=> dTMP + ATP  (intracellular)
   Genes: FSU_1935

23. Thymidylate 5'-phosphohydrolase, EC 3.1.3.35, 3.1.3.5
   H2O + dTMP <=> thymidine + phosphate  (intracellular)
   Genes: FSU_0779

24. deoxythymidine triphosphate:DNA deoxynucleotidyltransferase (DNA-directed), EC 2.7.7.7
   diphosphate(3-) + DNA <=> dTTP(3-) + DNA  (intracellular)
   Genes: FSU_0657 or FSU_0697 or FSU_1122 or FSU_1227 or FSU_1802 or FSU_2427 or FSU_2461 or FSU_2507

25. ATP:dTDP phosphotransferase, EC 2.7.4.6
   H(+) + dTDP + ATP <=> dTTP(3-) + ADP  (intracellular)
   Genes: FSU_3059

26. UTP:L-glutamine amido-ligase (ADP-forming), EC 6.3.4.2
   2 H(+) + CTP(3-) + ADP + L-glutamate + phosphate <=> UTP (3-) + H2O + ATP + L-glutamine zwitterion  (intracellular)
   Genes: FSU_2325

27. hydrogen-carbonate:L-glutamine amido-ligase (ADP-forming, carbamate-phosphorylating), EC 6.3.5.5
   H2O + 2 ATP + L-glutamine zwitterion + bicarbonate <=> 2 H(+) + carbamoyl phosphate(2-) + 2 ADP + L-glutamate + phosphate  (intracellular)
   Genes: FSU_0200 or FSU_0201 or FSU_1279

28. carbamoyl-phosphate:L-aspartate carbamoyltransferase, EC 2.1.3.2
   H(+) + N-carbamoyl-L-aspartate(2-) + phosphate <=> carbamoyl phosphate(2-) + L-aspartate(1-)  (intracellular)
   Genes: FSU_0665

29. (S)-dihydroorotate:fumarate oxidoreductase, EC 1.3.98.1
   orotate + succinate(2-) <=> (S)-dihydroorotate + fumarate(2-)  (intracellular)
   Genes: FSU_0506

30. (S)-dihydroorotate amidohydrolase, EC 3.5.2.3
   H2O + (S)-dihydroorotate <=> H(+) + N-carbamoyl-L-aspartate(2-)  (intracellular)
   Genes: FSU_0664

31. (S)-dihydroorotate:quinone oxidoreductase, EC 1.3.5.2
   orotate + a quinol <=> a quinone + (S)-dihydroorotate  (intracellular)
   Genes: FSU_0506

32. (S)-dihydroorotate:NAD+ oxidoreductase, EC 1.3.1.14, 1.3.3.2, 1.3.99.11
   H(+) + NADH(2-) + orotate <=> (S)-dihydroorotate + NAD(+)  (intracellular)
   Genes: FSU_0506

33. ATP:CDP phosphotransferase, EC 2.7.4.3, 2.7.4.6
   H(+) + CDP + ATP <=> CTP(3-) + ADP  (intracellular)
   Genes: FSU_3059

34. Cytidine-5'-monophosphate phosphohydrolase, EC 3.1.3.1, 3.1.3.2, 3.1.3.5
   H2O + CMP <=> cytidine + phosphate  (intracellular)
   Genes: FSU_0779

35. 2'-Deoxycytidine 5'-monophosphate phosphohydrolase, EC 3.1.3.-, 3.1.3.5
   H2O + dCMP(2-) <=> 2'-deoxycytidine + phosphate  (intracellular)
   Genes: FSU_0779

36. ATP:dUDP phosphotransferase, EC 2.7.4.6
   H(+) + ATP + dUDP <=> dUTP(3-) + ADP  (intracellular)
   Genes: FSU_3059

Subsystem: Pyrimidine metabolism